Cysteine and methionine metabolism in Crinalium epipsammum PCC 9333
Subsystem of KBase model GCF_000317495.1, a genome-scale metabolic model of Crinalium epipsammum PCC 9333. It holds 14 reactions and 13 genes.
The model file names no subsystems; reactions are grouped by the subsystem or pathway that their identifiers have in BiGG, VMH, KEGG or MetaCyc, so a group may be only a fragment of its pathway.

- Acetyl-CoA + L-Serine -> CoA + O-Acetyl-L-serine in the cytosol. acetyl-CoA:L-serine O-acetyltransferase (EC 2.3.1.30), encoded by CRI9333_RS17695.
- H2S + O-Acetyl-L-serine -> Acetate + L-Cysteine in the cytosol. O3-acetyl-L-serine:hydrogen-sulfide 2-amino-2-carboxyethyltransferase (EC 2.5.1.47, 2.5.1.65), encoded by (CRI9333_RS08645 and CRI9333_RS16295) or CRI9333_RS21410.
- H2O + L-Cysteine -> NH3 + Pyruvate + H+ + H2S in the cytosol. L-Cysteine hydrogen-sulfide-lyase (deaminating; pyruvate-forming) (EC 4.1.99.1, 4.4.1.1, 4.4.1.28), encoded by CRI9333_RS18825.
- H2S + O-Acetyl-L-homoserine -> Acetate + Homocysteine in the cytosol. O-acetyl-L-homoserine:hydrogen sulfide S-(3-amino-3-carboxypropyl)transferase (EC 2.5.1.49, 4.2.99.10), encoded by CRI9333_RS17505.
- Homocysteine + 5-Methyltetrahydrofolate <-> L-Methionine + Tetrahydrofolate in the cytosol. 5-Methyltetrahydrofolate:L-homocysteine S-methyltransferase (EC 2.1.1.13), encoded by CRI9333_RS00200.
- H2O + ATP + L-Methionine -> Phosphate + PPi + S-Adenosyl-L-methionine + H+ in the cytosol. ATP:L-methionine S-adenosyltransferase (EC 2.5.1.6), encoded by CRI9333_RS11075.
- S-Adenosyl-L-methionine + H+ -> CO2 + S-Adenosylmethioninamine in the cytosol. S-adenosyl-L-methionine carboxy-lyase [(5-deoxy-5-adenosyl)(3-aminopropyl)methylsulfonium-forming] (EC 4.1.1.50), no gene assigned.
- Putrescine + S-Adenosylmethioninamine -> H+ + 5-Methylthioadenosine + Spermidine in the cytosol. S-Adenosylmethioninamine:putrescine 3-aminopropyltransferase (EC 2.5.1.16), encoded by CRI9333_RS21095.
- Phosphate + 5-Methylthioadenosine <-> Adenine + methylthioribose-1-phosphate in the cytosol. S-methyl-5'-thioadenosine:phosphate S-methyl-5-thio-alpha-D-ribosyl-transferase (EC 2.4.2.28), encoded by CRI9333_RS16560.
- methylthioribose-1-phosphate <-> methylthioribulose-1-phosphate in the cytosol. 5-Methylthio-5-deoxy-D-ribose-1-phosphate ketol-isomerase (EC 5.3.1.23), encoded by CRI9333_RS01150.
- H2O + L-Methionine + trdox <-> L-Methionine S-oxide + trdrd in the cytosol. L-methionine:oxidized-thioredoxin S-oxidoreductase (EC 1.8.4.13, 1.8.4.14), encoded by CRI9333_RS16685.
- H2S2O3 + O-Acetyl-L-homoserine + trdrd -> Acetate + H+ + Sulfite + Homocysteine + trdox in the cytosol. O-acetyl-L-homoserine acetate-lyase (L-homocysteine forming), encoded by CRI9333_RS17505.
- H2O + S-Adenosyl-homocysteine <-> Homocysteine + Adenosine in the cytosol. S-Adenosyl-L-homocysteine hydrolase (EC 3.3.1.1), encoded by CRI9333_RS05135.
- Acetyl-CoA + L-Homoserine -> CoA + O-Acetyl-L-homoserine in the cytosol. Acetyl-CoA:L-homoserine O-acetyltransferase (EC 2.3.1.31), no gene assigned.

Genes: CRI9333_RS17695, CRI9333_RS08645, CRI9333_RS16295, CRI9333_RS21410, CRI9333_RS01150, CRI9333_RS16560, CRI9333_RS17505, CRI9333_RS18825, CRI9333_RS11075, CRI9333_RS16685, CRI9333_RS00200, CRI9333_RS21095, CRI9333_RS05135